NAD Metabolism in an organism or community that the file does not name
Subsystem of universal_model_io (krotlkpt/D_glgC_FBA), a genome-scale metabolic model of an organism or community that the file does not name. It holds 18 reactions.
The model file names no subsystems; reactions are grouped by the subsystem or pathway that their identifiers have in BiGG, VMH, KEGG or MetaCyc, so a group may be only a fragment of its pathway.

reaction | equation | compartment | EC | gene rule | PMID
NNATm: Nicotinate nucleotide adenylyltransferase  mitochondrial | ATP C10H12N5O13P3 + H+ + Nicotinate D-ribonucleotide → Deamino-NAD+ + Diphosphate | mitochondrion | 2.7.7.1, 2.7.7.18 | - | -
NADNe: NAD nucleosidase,extracellular | H2O + NAD+ → ADPribose C15H21N5O14P2 + H+ + Nicotinamide | extracellular space | 3.2.2.5, 3.2.2.6, 3.5.1.- | - | -
NADPNe: NADP nucleosidase,extracellular | H2O + NADP+ → ADPribose 2'-phosphate + H+ + Nicotinamide | extracellular space | 3.2.2.6 | - | -
NNATn: ATP:nicotinamide-nucleotide adenylyltransferase, nucleus | ATP C10H12N5O13P3 + H+ + Nicotinate D-ribonucleotide → Deamino-NAD+ + Diphosphate | nucleus | 2.7.7.1, 2.7.7.18 | - | -
NMNSn: NMN synthetase, nuclear | H+ + Nicotinamide + 5-Phospho-alpha-D-ribose 1-diphosphate → NMN C11H14N2O8P + Diphosphate | nucleus | 2.4.2.12 | - | -
NMNATn: Nicotinamide-nucleotide adenylyltransferase | ATP C10H12N5O13P3 + H+ + NMN C11H14N2O8P → NAD+ + Diphosphate | nucleus | 2.7.7.1, 2.7.7.18 | - | -
NMNATm: Nicotinamide nucleotide adenylyltransferase  mitochondrial | ATP C10H12N5O13P3 + H+ + NMN C11H14N2O8P → NAD+ + Diphosphate | mitochondrion | 2.7.7.1, 2.7.7.18 | - | -
NADS2: Nicotinate-mononucleotide adenylyltransferase | ATP C10H12N5O13P3 + Deamino-NAD+ + L-Glutamine + H2O → AMP C10H12N5O7P + L-Glutamate + H+ + NAD+ + Diphosphate | cytosol | 6.3.5.1 | - | -
DNADDP: Deamino-NAD+ nucleotidohydrolase | Deamino-NAD+ + H2O → AMP C10H12N5O7P + 2 H+ + Nicotinate D-ribonucleotide | cytosol | 3.6.1.22, 3.6.1.9 | - | -
NT5C: 5'-nucleotidase | H2O + Nicotinate D-ribonucleotide → Nicotinate D-ribonucleoside + Phosphate | cytosol | 3.1.3.-, 3.1.3.5 | - | -
NICRNS: Nicotinate D-ribonucleotide synthase (ATP) | ATP C10H12N5O13P3 + Nicotinate D-ribonucleoside → ADP C10H12N5O10P2 + H+ + Nicotinate D-ribonucleotide | cytosol | 2.7.1.173 | - | -
NADPN: NADP nucleosidase | H2O + NADP+ → ADPribose 2'-phosphate + H+ + Nicotinamide | cytosol | 3.2.2.6 | - | -
NNMT: Nicotinamide N methyltransferase | S-Adenosyl-L-methionine + Nicotinamide → 1 Methylnicotinamide C7H9N2O + S-Adenosyl-L-homocysteine | cytosol | 2.1.1.1 | - | -
NMNS: NMN synthetase | H+ + Nicotinamide + 5-Phospho-alpha-D-ribose 1-diphosphate → NMN C11H14N2O8P + Diphosphate | cytosol | 2.4.2.12 | - | -
NMNHYD: Nicotinamide ribonucleotide phosphohydrolase | H2O + NMN C11H14N2O8P → Phosphate + N Ribosylnicotinamide C11H15N2O5 | cytosol | 3.1.3.-, 3.1.3.5 | - | -
PNP: Purine nucleoside phosphorylase | Phosphate + N Ribosylnicotinamide C11H15N2O5 → H+ + Nicotinamide + Alpha-D-Ribose 1-phosphate | cytosol | 2.4.2, 2.4.2.1 | - | -
NP1: Nucleotide phosphatase | H+ + Nicotinate + Alpha-D-Ribose 1-phosphate → Nicotinate D-ribonucleoside + Phosphate | cytosol | 2.4.2.1 | - | -
THD1m: NAD(P) transhydrogenase | H+ [cytosol] + NADH [mitochondrion] + NADP+ [mitochondrion] → H+ [mitochondrion] + NAD+ [mitochondrion] + NADPH [mitochondrion] | several | 1.6.1.2, 1.6.1.5 | - | -